Pathway: Carbon metabolism - Geothrix oryzae
KEGG pathway gex01200
Organism: Geothrix oryzae (Prokaryotes > Bacteria > Acidobacteriota > Geothrix)
Genes are placed on KEGG's reference pathway by orthology. The organism may not use every step.
Only part of this genome's gene assignments is listed here.
Class: Pathway map

## Citrate cycle (TCA cycle, Krebs cycle) (module M00009, complete in this genome)
1. Acetyl-CoA + Oxaloacetate <=> Citrate. Citrate + CoA <=> Acetyl-CoA + H2O + Oxaloacetate (R00351, EC 2.3.3.1). Catalysed by citrate synthase: gltA (GETHOR_03890).
2. Citrate => Isocitrate. Citrate <=> cis-Aconitate + H2O (R01325, EC 4.2.1.3). Catalysed by aconitate hydratase 2 / 2-methylisocitrate dehydratase: acnB (GETHOR_07570); aconitate hydratase A / 2-methylisocitrate dehydratase: acn (GETHOR_01660). Then: Isocitrate <=> cis-Aconitate + H2O (R01900, EC 4.2.1.3). Catalysed by aconitate hydratase 2 / 2-methylisocitrate dehydratase: acnB; aconitate hydratase A / 2-methylisocitrate dehydratase: acn. Alternatively: Citrate <=> Isocitrate (R01324, EC 4.2.1.3). Catalysed by aconitate hydratase 2 / 2-methylisocitrate dehydratase: acnB; aconitate hydratase A / 2-methylisocitrate dehydratase: acn.
3. Isocitrate => 2-Oxoglutarate. Isocitrate + NADP+ <=> Oxalosuccinate + NADPH + H+ (R01899, EC 1.1.1.42). Catalysed by isocitrate dehydrogenase: icd (GETHOR_14910). Then: Oxalosuccinate <=> 2-Oxoglutarate + CO2 (R00268, EC 1.1.1.42). Catalysed by isocitrate dehydrogenase: icd. Alternatively: Isocitrate + NADP+ <=> 2-Oxoglutarate + CO2 + NADPH + H+ (R00267, EC 1.1.1.42). Catalysed by isocitrate dehydrogenase: icd. Alternatively: Isocitrate + NAD+ <=> 2-Oxoglutarate + CO2 + NADH + H+ (R00709, EC 1.1.1.41). Catalysed by isocitrate dehydrogenase (NAD+): GETHOR_11600.
4. 2-Oxoglutarate + Enzyme N6-(lipoyl)lysine => [Dihydrolipoyllysine-residue succinyltransferase] S-succinyldihydrolipoyllysine. Reaction R00621 then R03316 or R01700.
5. [Dihydrolipoyllysine-residue succinyltransferase] S-succinyldihydrolipoyllysine => Succinyl-CoA + Enzyme N6-(dihydrolipoyl)lysine. Succinyl-CoA + Enzyme N6-(dihydrolipoyl)lysine <=> CoA + [Dihydrolipoyllysine-residue succinyltransferase] S-succinyldihydrolipoyllysine (R02570, EC 2.3.1.61). Catalysed by 2-oxoglutarate dehydrogenase E2 component (dihydrolipoamide succinyltransferase): GETHOR_12390.
6. Enzyme N6-(dihydrolipoyl)lysine => Enzyme N6-(lipoyl)lysine. Enzyme N6-(dihydrolipoyl)lysine + NAD+ <=> Enzyme N6-(lipoyl)lysine + NADH + H+ (R07618, EC 1.8.1.4). Catalysed by dihydrolipoyl dehydrogenase: GETHOR_27030.
- Alternative to steps 4-5: 2-Oxoglutarate <=> Succinyl-CoA. 2 Reduced ferredoxin + Succinyl-CoA + CO2 + 2 H+ <=> 2 Oxidized ferredoxin + 2-Oxoglutarate + CoA (R01197, EC 1.2.7.11, 1.2.7.3). Catalysed by 2-oxoglutarate/2-oxoacid ferredoxin oxidoreductase subunit alpha: GETHOR_11050, GETHOR_21150; 2-oxoglutarate/2-oxoacid ferredoxin oxidoreductase subunit beta: GETHOR_11040, GETHOR_21140.
7. Succinyl-CoA <=> Succinate. ATP + Succinate + CoA <=> ADP + Orthophosphate + Succinyl-CoA (R00405, EC 6.2.1.5). Catalysed by succinyl-CoA synthetase alpha subunit: sucD (GETHOR_14300); succinyl-CoA synthetase beta subunit: sucC (GETHOR_14290).
8. Succinate <=> Fumarate. Quinone + Succinate <=> Hydroquinone + Fumarate (R02164, EC 1.3.5.1). Catalysed by succinate dehydrogenase flavoprotein subunit: sdhA (GETHOR_13120); succinate dehydrogenase iron-sulfur subunit: GETHOR_13110; succinate dehydrogenase cytochrome b subunit: sdhC (GETHOR_13130).
9. Fumarate <=> (S)-Malate. (S)-Malate <=> Fumarate + H2O (R01082, EC 4.2.1.2). Catalysed by fumarate hydratase subunit alpha: GETHOR_10110; fumarate hydratase subunit beta: GETHOR_10120.
10. (S)-Malate <=> Oxaloacetate. (S)-Malate + NAD+ <=> Oxaloacetate + NADH + H+ (R00342, EC 1.1.1.37). Catalysed by malate dehydrogenase: mdh (GETHOR_13860).

## Glycolysis, core module involving three-carbon compounds (module M00002, complete in this genome)
1. Glycerone phosphate <=> D-Glyceraldehyde 3-phosphate. D-Glyceraldehyde 3-phosphate <=> Glycerone phosphate (R01015, EC 5.3.1.1). Catalysed by triosephosphate isomerase (TIM): tpiA (GETHOR_18870).
2. D-Glyceraldehyde 3-phosphate <=> 3-Phospho-D-glyceroyl phosphate. D-Glyceraldehyde 3-phosphate + Orthophosphate + NAD+ <=> 3-Phospho-D-glyceroyl phosphate + NADH + H+ (R01061, EC 1.2.1.12). Catalysed by glyceraldehyde 3-phosphate dehydrogenase (phosphorylating): GETHOR_13390, gap (GETHOR_13400).
3. 3-Phospho-D-glyceroyl phosphate <=> 3-Phospho-D-glycerate. ATP + 3-Phospho-D-glycerate <=> ADP + 3-Phospho-D-glyceroyl phosphate (R01512, EC 2.7.2.3). Catalysed by phosphoglycerate kinase: pgk (GETHOR_18860).
4. 3-Phospho-D-glycerate <=> 2-Phospho-D-glycerate. 2-Phospho-D-glycerate <=> 3-Phospho-D-glycerate (R01518, EC 5.4.2.12). Catalysed by 2,3-bisphosphoglycerate-independent phosphoglycerate mutase: gpmI (GETHOR_22340).
5. 2-Phospho-D-glycerate <=> Phosphoenolpyruvate. 2-Phospho-D-glycerate <=> Phosphoenolpyruvate + H2O (R00658, EC 4.2.1.11). Catalysed by enolase 1/2/3: eno (GETHOR_00790).
6. Phosphoenolpyruvate => Pyruvate. ATP + Pyruvate <=> ADP + Phosphoenolpyruvate (R00200, EC 2.7.1.40). Catalysed by pyruvate kinase: pykA (GETHOR_13420).

## Pentose phosphate pathway, non-oxidative phase, fructose-6P => ribose-5P (module M00007, complete in this genome)
1. D-Fructose 6-phosphate + D-Glyceraldehyde 3-phosphate <=> D-Erythrose 4-phosphate + D-Xylulose 5-phosphate (R01067, EC 2.2.1.1). Catalysed by transketolase: GETHOR_03860, tklB (GETHOR_07870).
2. D-Erythrose 4-phosphate + D-Fructose 6-phosphate <=> Sedoheptulose 7-phosphate + D-Glyceraldehyde 3-phosphate. Sedoheptulose 7-phosphate + D-Glyceraldehyde 3-phosphate <=> D-Erythrose 4-phosphate + D-Fructose 6-phosphate (R08575, EC 2.2.1.2). Catalysed by transaldolase: tal (GETHOR_00480).
3. Sedoheptulose 7-phosphate + D-Glyceraldehyde 3-phosphate <=> D-Ribose 5-phosphate + D-Xylulose 5-phosphate (R01641, EC 2.2.1.1). Catalysed by transketolase: GETHOR_03860, tklB.
4. D-Xylulose 5-phosphate <=> D-Ribulose 5-phosphate. D-Ribulose 5-phosphate <=> D-Xylulose 5-phosphate (R01529, EC 5.1.3.1). Catalysed by ribulose-phosphate 3-epimerase: rpe (GETHOR_17710).
5. D-Ribulose 5-phosphate <=> D-Ribose 5-phosphate. D-Ribose 5-phosphate <=> D-Ribulose 5-phosphate (R01056, EC 5.3.1.6). Catalysed by ribose 5-phosphate isomerase B: rpiB (GETHOR_01010).

## Glyoxylate cycle (module M00012, complete in this genome)
1. Acetyl-CoA + Oxaloacetate <=> Citrate. Reaction R00351 (gltA), as in step 1 of module M00009.
2. Citrate => cis-Aconitate. Reaction R01325 (acnB, acn), as in step 2 of module M00009.
3. cis-Aconitate => Isocitrate. Reaction R01900 (acnB, acn), as in step 2 of module M00009.
4. Isocitrate => Glyoxylate. Isocitrate <=> Succinate + Glyoxylate (R00479, EC 4.1.3.1). Catalysed by isocitrate/methylisocitrate lyase: GETHOR_25940.
5. Acetyl-CoA + Glyoxylate <=> (S)-Malate. (S)-Malate + CoA <=> Acetyl-CoA + H2O + Glyoxylate (R00472, EC 2.3.3.9). Catalysed by malate synthase: GETHOR_20980.
6. (S)-Malate <=> Oxaloacetate. Reaction R00342 (mdh), as in step 10 of module M00009.

## Glycine cleavage system (module M00621, complete in this genome)
1. Glycine + Lipoylprotein <=> [Protein]-S8-aminomethyldihydrolipoyllysine + CO2 (R03425, EC 1.4.4.2). Catalysed by glycine cleavage system P protein (glycine dehydrogenase) subunit 1: gcvPA (GETHOR_01040); glycine cleavage system P protein (glycine dehydrogenase) subunit 2: gcvPB (GETHOR_01050).
2. [Protein]-S8-aminomethyldihydrolipoyllysine + Tetrahydrofolate <=> Dihydrolipoylprotein + 5,10-Methylenetetrahydrofolate + Ammonia (R04125, EC 2.1.2.10). Catalysed by glycine cleavage system T protein (aminomethyltransferase): GETHOR_15180.
3. Dihydrolipoylprotein => Lipoylprotein. Dihydrolipoylprotein + NAD+ <=> Lipoylprotein + NADH + H+ (R03815, EC 1.8.1.4). Catalysed by dihydrolipoyl dehydrogenase: GETHOR_27030.
4. From the substrate of step 2: Glycine + Tetrahydrofolate => Ammonia + 5,10-Methylenetetrahydrofolate. Glycine + Tetrahydrofolate + NAD+ <=> 5,10-Methylenetetrahydrofolate + Ammonia + CO2 + NADH + H+ (R01221, EC 1.4.1.27). Catalysed by glycine cleavage system P protein (glycine dehydrogenase) subunit 1: gcvPA; glycine cleavage system P protein (glycine dehydrogenase) subunit 2: gcvPB; dihydrolipoyl dehydrogenase: GETHOR_27030; glycine cleavage system T protein (aminomethyltransferase): GETHOR_15180; glycine cleavage system H protein: gcvH (GETHOR_15170).

## Pyruvate oxidation, pyruvate => acetyl-CoA (module M00307, complete in this genome)
1. Pyruvate + Thiamin diphosphate => 2-(alpha-Hydroxyethyl)thiamine diphosphate. Reaction R00014.
2. 2-(alpha-Hydroxyethyl)thiamine diphosphate + Enzyme N6-(lipoyl)lysine => [Dihydrolipoyllysine-residue acetyltransferase] S-acetyldihydrolipoyllysine + Thiamin diphosphate. Reaction R03270.
3. [Dihydrolipoyllysine-residue acetyltransferase] S-acetyldihydrolipoyllysine => Acetyl-CoA + Enzyme N6-(dihydrolipoyl)lysine. Reaction R02569.
- Alternative to steps 1-3: Pyruvate => Acetyl-CoA. Pyruvate + CoA + NAD+ <=> Acetyl-CoA + CO2 + NADH + H+ (R00209, EC 1.2.1.104). Catalysed by dihydrolipoyl dehydrogenase: GETHOR_27030. Alternatively: 2 Reduced ferredoxin + Acetyl-CoA + CO2 + 2 H+ <=> 2 Oxidized ferredoxin + Pyruvate + CoA (R01196, EC 1.2.7.1, 1.2.7.11). Catalysed by 2-oxoglutarate/2-oxoacid ferredoxin oxidoreductase subunit alpha: GETHOR_11050, GETHOR_21150; 2-oxoglutarate/2-oxoacid ferredoxin oxidoreductase subunit beta: GETHOR_11040, GETHOR_21140; pyruvate-ferredoxin/flavodoxin oxidoreductase: nifJ (GETHOR_03170). Alternatively: Pyruvate + CoA + Oxidized flavodoxin <=> Acetyl-CoA + CO2 + Reduced flavodoxin (R10866, EC 1.2.8.1). Catalysed by pyruvate-ferredoxin/flavodoxin oxidoreductase: nifJ.
4. Enzyme N6-(dihydrolipoyl)lysine => Enzyme N6-(lipoyl)lysine. Reaction R07618 (GETHOR_27030), as in step 6 of module M00009.

## Cysteine biosynthesis, serine => cysteine (module M00021, complete in this genome)
1. L-Serine => O-Acetyl-L-serine. L-Serine + Acetyl-CoA <=> O-Acetyl-L-serine + CoA (R00586, EC 2.3.1.30). Catalysed by serine O-acetyltransferase: GETHOR_23690.
2. O-Acetyl-L-serine + Hydrogen sulfide => L-Cysteine. O-Acetyl-L-serine + Hydrogen sulfide <=> L-Cysteine + Acetate (R00897, EC 2.5.1.47). Catalysed by cysteine synthase: GETHOR_01720, GETHOR_17460, GETHOR_19450.

## Phosphate acetyltransferase-acetate kinase pathway, acetyl-CoA => acetate (module M00579, complete in this genome)
1. Acetyl-CoA <=> Acetyl phosphate. Acetyl-CoA + Orthophosphate <=> CoA + Acetyl phosphate (R00230, EC 2.3.1.8). Catalysed by phosphate acetyltransferase: pta (GETHOR_15960).
2. Acetyl phosphate <=> Acetate. ATP + Acetate <=> ADP + Acetyl phosphate (R00315, EC 2.7.2.1). Catalysed by acetate kinase: ackA (GETHOR_12830).

## CAM (Crassulacean acid metabolism), light (module M00169, complete in this genome)
1. (S)-Malate <=> Pyruvate + CO2. (S)-Malate + NADP+ <=> Pyruvate + CO2 + NADPH + H+ (R00216, EC 1.1.1.40). Catalysed by malate dehydrogenase (oxaloacetate-decarboxylating)(NADP+): maeB (GETHOR_15590).
2. Pyruvate => Phosphoenolpyruvate. ATP + Pyruvate + Orthophosphate <=> AMP + Phosphoenolpyruvate + Diphosphate (R00206, EC 2.7.9.1). Catalysed by pyruvate, orthophosphate dikinase: ppdK (GETHOR_10240).

## Reductive pentose phosphate cycle (Calvin cycle) (module M00165, partly present)
1. CO2 + D-Ribulose 1,5-bisphosphate => 3-Phospho-D-glycerate. Reaction R00024.
2. 3-Phospho-D-glycerate <=> 3-Phospho-D-glyceroyl phosphate. Reaction R01512 (pgk), as in step 3 of module M00002.
3. 3-Phospho-D-glyceroyl phosphate <=> D-Glyceraldehyde 3-phosphate. Reaction R01061 (GETHOR_13390, gap), as in step 2 of module M00002.
4. D-Glyceraldehyde 3-phosphate <=> Glycerone phosphate. Reaction R01015 (tpiA), as in step 1 of module M00002.
5. D-Glyceraldehyde 3-phosphate + Glycerone phosphate <=> D-Fructose 1,6-bisphosphate. D-Fructose 1,6-bisphosphate <=> Glycerone phosphate + D-Glyceraldehyde 3-phosphate (R01068, EC 4.1.2.13). Catalysed by fructose-bisphosphate aldolase, class I: GETHOR_13180.
6. D-Fructose 1,6-bisphosphate => D-Fructose 6-phosphate. D-Fructose 1,6-bisphosphate + H2O <=> D-Fructose 6-phosphate + Orthophosphate (R00762, EC 3.1.3.11). Catalysed by fructose-1,6-bisphosphatase II / sedoheptulose-1,7-bisphosphatase: GETHOR_09340.
7. D-Fructose 6-phosphate + D-Glyceraldehyde 3-phosphate <=> D-Erythrose 4-phosphate + D-Xylulose 5-phosphate. Reaction R01067 (GETHOR_03860, tklB), as in step 1 of module M00007.
8. D-Erythrose 4-phosphate + Glycerone phosphate => Sedoheptulose 1,7-bisphosphate. Sedoheptulose 1,7-bisphosphate <=> Glycerone phosphate + D-Erythrose 4-phosphate (R01829, EC 4.1.2.13). Catalysed by fructose-bisphosphate aldolase, class I: GETHOR_13180.
9. From the product of step 7: D-Erythrose 4-phosphate + D-Fructose 6-phosphate <=> Sedoheptulose 7-phosphate + D-Glyceraldehyde 3-phosphate. Reaction R08575 (tal), as in step 2 of module M00007.
10. From the product of step 8: Sedoheptulose 1,7-bisphosphate => Sedoheptulose 7-phosphate. Sedoheptulose 1,7-bisphosphate + H2O <=> Sedoheptulose 7-phosphate + Orthophosphate (R01845, EC 3.1.3.11, 3.1.3.37). Catalysed by fructose-1,6-bisphosphatase II / sedoheptulose-1,7-bisphosphatase: GETHOR_09340.
11. Sedoheptulose 7-phosphate + D-Glyceraldehyde 3-phosphate <=> D-Ribose 5-phosphate + D-Xylulose 5-phosphate. Reaction R01641 (GETHOR_03860, tklB), as in step 3 of module M00007.
12. D-Ribose 5-phosphate <=> D-Ribulose 5-phosphate. Reaction R01056 (rpiB), as in step 5 of module M00007.
13. From the product of step 11: D-Xylulose 5-phosphate <=> D-Ribulose 5-phosphate. Reaction R01529 (rpe), as in step 4 of module M00007.
14. D-Ribulose 5-phosphate => D-Ribulose 1,5-bisphosphate. Reaction R01523.

## Glycolysis (Embden-Meyerhof pathway), glucose => pyruvate (module M00001, partly present)
1. alpha-D-Glucose => alpha-D-Glucose 6-phosphate. Reaction R01786 or R02189 or R09085.
2. alpha-D-Glucose 6-phosphate <=> D-Fructose 6-phosphate (R13199, EC 5.3.1.9). Catalysed by glucose-6-phosphate isomerase: GETHOR_27940.
3. D-Fructose 6-phosphate => D-Fructose 1,6-bisphosphate. ATP + D-Fructose 6-phosphate <=> ADP + D-Fructose 1,6-bisphosphate (R00756, EC 2.7.1.11). Catalysed by 6-phosphofructokinase 1: pfkA (GETHOR_03750).
4. D-Fructose 1,6-bisphosphate <=> Glycerone phosphate + D-Glyceraldehyde 3-phosphate. Reaction R01068 (GETHOR_13180), as in step 5 of module M00165.
5. Glycerone phosphate <=> D-Glyceraldehyde 3-phosphate. Reaction R01015 (tpiA), as in step 1 of module M00002.
6. D-Glyceraldehyde 3-phosphate <=> 3-Phospho-D-glyceroyl phosphate. Reaction R01061 (GETHOR_13390, gap), as in step 2 of module M00002.
7. 3-Phospho-D-glyceroyl phosphate <=> 3-Phospho-D-glycerate. Reaction R01512 (pgk), as in step 3 of module M00002.
8. 3-Phospho-D-glycerate <=> 2-Phospho-D-glycerate. Reaction R01518 (gpmI), as in step 4 of module M00002.
9. 2-Phospho-D-glycerate <=> Phosphoenolpyruvate. Reaction R00658 (eno), as in step 5 of module M00002.
10. Phosphoenolpyruvate => Pyruvate. Reaction R00200 (pykA), as in step 6 of module M00002.

## Propanoyl-CoA metabolism, propanoyl-CoA => succinyl-CoA (module M00741, partly present)
1. Propanoyl-CoA => (S)-Methylmalonyl-CoA. ATP + Propanoyl-CoA + HCO3- <=> ADP + Orthophosphate + (S)-Methylmalonyl-CoA (R01859, EC 6.4.1.3). Catalysed by acetyl-CoA/propionyl-CoA carboxylase carboxyl transferase subunit: GETHOR_00440.
2. (S)-Methylmalonyl-CoA => (R)-Methylmalonyl-CoA. (R)-Methylmalonyl-CoA <=> (S)-Methylmalonyl-CoA (R02765, EC 5.1.99.1). Catalysed by methylmalonyl-CoA/ethylmalonyl-CoA epimerase: mceE (GETHOR_23750).
3. (R)-Methylmalonyl-CoA <=> Succinyl-CoA (R00833, EC 5.4.99.2). Catalysed by methylmalonyl-CoA mutase, N-terminal domain: GETHOR_17690; methylmalonyl-CoA mutase, C-terminal domain: GETHOR_18300.

## Serine biosynthesis, glycerate-3P => serine (module M00020, partly present)
1. 3-Phospho-D-glycerate => 3-Phosphonooxypyruvate. 3-Phospho-D-glycerate + NAD+ <=> 3-Phosphonooxypyruvate + NADH + H+ (R01513, EC 1.1.1.95). Catalysed by D-3-phosphoglycerate dehydrogenase / 2-oxoglutarate reductase: serA (GETHOR_27080).
2. 3-Phosphonooxypyruvate => O-Phospho-L-serine. O-Phospho-L-serine + 2-Oxoglutarate <=> 3-Phosphonooxypyruvate + L-Glutamate (R04173, EC 2.6.1.52). Catalysed by phosphoserine aminotransferase: serC (GETHOR_05160).
3. O-Phospho-L-serine => L-Serine. Reaction R00582.

## Further reactions
- Acetyl-CoA => Malonyl-CoA. ATP + Acetyl-CoA + HCO3- <=> ADP + Orthophosphate + Malonyl-CoA (R00742, EC 6.4.1.2). Catalysed by acetyl-CoA carboxylase, biotin carboxylase subunit: accC (GETHOR_07530), GETHOR_16410; acetyl-CoA carboxylase carboxyl transferase subunit alpha: accA (GETHOR_17610); acetyl-CoA carboxylase carboxyl transferase subunit beta: accD (GETHOR_00840); acetyl-CoA carboxylase biotin carboxyl carrier protein: accB_1 (GETHOR_07230), accB_2 (GETHOR_07540); acetyl-CoA/propionyl-CoA carboxylase carboxyl transferase subunit: GETHOR_00440.
- Crotonoyl-CoA <=> (S)-3-Hydroxybutanoyl-CoA. (S)-3-Hydroxybutanoyl-CoA <=> Crotonoyl-CoA + H2O (R03026, EC 4.2.1.150). Catalysed by short-chain-enoyl-CoA hydratase: GETHOR_06180, crt_2 (GETHOR_13290).
- (S)-3-Hydroxybutanoyl-CoA <=> Acetoacetyl-CoA. (S)-3-Hydroxybutanoyl-CoA + NAD+ <=> Acetoacetyl-CoA + NADH + H+ (R01975, EC 1.1.1.35). Catalysed by 3-hydroxyacyl-CoA dehydrogenase: fadN (GETHOR_19940).
- Acetoacetyl-CoA <=> Acetyl-CoA. 2 Acetyl-CoA <=> CoA + Acetoacetyl-CoA (R00238, EC 2.3.1.9). Catalysed by acetyl-CoA C-acetyltransferase: GETHOR_01610, GETHOR_12350, GETHOR_14780, atoB (GETHOR_24260).
- (2S)-Ethylmalonyl-CoA <=> (2R)-Ethylmalonyl-CoA (R09979, EC 5.1.99.1). Catalysed by methylmalonyl-CoA/ethylmalonyl-CoA epimerase: mceE.
- Glycine => L-Serine. 5,10-Methylenetetrahydrofolate + Glycine + H2O <=> Tetrahydrofolate + L-Serine (R00945, EC 2.1.2.1). Catalysed by glycine hydroxymethyltransferase: glyA (GETHOR_00070).
- (S)-Malate <=> Pyruvate. (S)-Malate + NAD+ <=> Pyruvate + CO2 + NADH + H+ (R00214, EC 1.1.1.38). Catalysed by malate dehydrogenase (oxaloacetate-decarboxylating): GETHOR_07620, maeA (GETHOR_09500).
- Acetate => Acetyl-CoA. ATP + Acetate + CoA <=> AMP + Diphosphate + Acetyl-CoA (R00235, EC 6.2.1.1). Catalysed by acetyl-CoA synthetase: GETHOR_07690, GETHOR_12030, acsA2 (GETHOR_27140).
- Formate + Tetrahydrofolate => 10-Formyltetrahydrofolate. Tetrahydrofolate + Formate + ATP <=> ADP + Orthophosphate + 10-Formyltetrahydrofolate (R00943, EC 6.3.4.3). Catalysed by formate--tetrahydrofolate ligase: fhs (GETHOR_14930).
- 10-Formyltetrahydrofolate => 5,10-Methenyltetrahydrofolate. 5,10-Methenyltetrahydrofolate + H2O <=> 10-Formyltetrahydrofolate + H+ (R01655, EC 3.5.4.9). Catalysed by methylenetetrahydrofolate dehydrogenase (NADP+) / methenyltetrahydrofolate cyclohydrolase: mtd (GETHOR_02330), folD (GETHOR_24840).
- 5,10-Methenyltetrahydrofolate => 5,10-Methylenetetrahydrofolate. 5,10-Methylenetetrahydrofolate + NADP+ <=> 5,10-Methenyltetrahydrofolate + NADPH (R01220, EC 1.5.1.5). Catalysed by methylenetetrahydrofolate dehydrogenase (NADP+) / methenyltetrahydrofolate cyclohydrolase: mtd, folD.
- Propanoyl-CoA => Propenoyl-CoA. Electron-transferring flavoprotein + Propanoyl-CoA <=> Reduced electron-transferring flavoprotein + Propenoyl-CoA (R04432, EC 1.3.8.1). Catalysed by butyryl-CoA dehydrogenase: GETHOR_01230.
- D-Ribose 5-phosphate <=> 5-Phospho-alpha-D-ribose 1-diphosphate. ATP + D-Ribose 5-phosphate <=> AMP + 5-Phospho-alpha-D-ribose 1-diphosphate (R01049, EC 2.7.6.1). Catalysed by ribose-phosphate pyrophosphokinase: prs (GETHOR_23930).
- 2-Oxoglutarate <=> L-Glutamate. L-Glutamate + NADP+ + H2O <=> 2-Oxoglutarate + Ammonia + NADPH + H+ (R00248, EC 1.4.1.3). Catalysed by glutamate dehydrogenase (NAD(P)+): GETHOR_01430, gdhA (GETHOR_26750).
- (Z)-But-2-ene-1,2,3-tricarboxylate <=> (2S,3R)-3-Hydroxybutane-1,2,3-tricarboxylate. (2S,3R)-3-Hydroxybutane-1,2,3-tricarboxylate <=> (Z)-But-2-ene-1,2,3-tricarboxylate + H2O (R04425, EC 4.2.1.99). Catalysed by aconitate hydratase 2 / 2-methylisocitrate dehydratase: acnB; aconitate hydratase A / 2-methylisocitrate dehydratase: acn.
- D-Glyceraldehyde => D-Glycerate. D-Glyceraldehyde + H2O + Oxidized ferredoxin <=> D-Glycerate + H+ + Reduced ferredoxin (R08571, EC 1.2.7.5). Catalysed by aldehyde:ferredoxin oxidoreductase: GETHOR_03990, GETHOR_19800.
- Butanoyl-CoA => Crotonoyl-CoA. Butanoyl-CoA + FAD <=> FADH2 + Crotonoyl-CoA (R01175, EC 1.3.8.1). Catalysed by butyryl-CoA dehydrogenase: GETHOR_01230.
- (S)-3-Hydroxybutanoyl-CoA <=> Acetoacetyl-CoA. (S)-3-Hydroxybutanoyl-CoA + NADP+ <=> Acetoacetyl-CoA + NADPH + H+ (R01976, EC 1.1.1.157). Catalysed by 3-hydroxybutyryl-CoA dehydrogenase: hbdA (GETHOR_11760), GETHOR_12500, hbd (GETHOR_13190).
- 2-Oxoglutarate => Succinyl-CoA. 2-Oxoglutarate + CoA + NAD+ <=> Succinyl-CoA + CO2 + NADH + H+ (R08549, EC 1.2.1.105). Catalysed by dihydrolipoyl dehydrogenase: GETHOR_27030; 2-oxoglutarate dehydrogenase E2 component (dihydrolipoamide succinyltransferase): GETHOR_12390.
- alpha-D-Glucose 6-phosphate <=> beta-D-Fructose 6-phosphate (R02740, EC 5.3.1.9). Catalysed by glucose-6-phosphate isomerase: GETHOR_27940.
- L-Serine => Ammonia + Pyruvate. L-Serine <=> Pyruvate + Ammonia (R00220, EC 4.3.1.17). Catalysed by L-serine dehydratase: sdaA (GETHOR_10870).
- Ammonia => Carbamoyl phosphate. ATP + Ammonia + HCO3- <=> ADP + Carbamoyl phosphate + H2O (R00150, EC 2.7.2.2). Catalysed by carbamate kinase: GETHOR_19260.
- Formate => CO2. Formate + NAD+ <=> H+ + CO2 + NADH (R00519, EC 1.17.1.9). Catalysed by formate dehydrogenase major subunit: GETHOR_08350; formate dehydrogenase iron-sulfur subunit: fdnH (GETHOR_02430), GETHOR_09770.

## Modules complete in this genome
- Cysteine biosynthesis, serine => cysteine (M00021)
- Citrate cycle, first carbon oxidation, oxaloacetate => 2-oxoglutarate (M00010)
- Citrate cycle, second carbon oxidation, 2-oxoglutarate => oxaloacetate (M00011)
- Glyoxylate cycle (M00012)
- Glycolysis, core module involving three-carbon compounds (M00002)
- PRPP biosynthesis, ribose-5P => PRPP (M00005)
- Pentose phosphate pathway, non-oxidative phase, fructose-6P => ribose-5P (M00007)
- Citrate cycle (TCA cycle, Krebs cycle) (M00009)
- Glycine cleavage system (M00621)
- Phosphate acetyltransferase-acetate kinase pathway, acetyl-CoA => acetate (M00579)
- Pyruvate oxidation, pyruvate => acetyl-CoA (M00307)
- CAM (Crassulacean acid metabolism), light (M00169)
